Pentose phosphate pathway in Bacteroidales bacterium M1 (metagenomic species pangenome msp_1475)
Subsystem of Gut microbiome atlas model msp_1475, a genome-scale metabolic model of Bacteroidales bacterium M1 (metagenomic species pangenome msp_1475). It holds 9 reactions.
The model file names no subsystems; reactions are grouped by the subsystem or pathway that their identifiers have in BiGG, VMH, KEGG or MetaCyc, so a group may be only a fragment of its pathway.

1. ATP:D-ribose 5-phosphotransferase, EC 2.7.1.15
   ATP + D-Ribose => ADP + ribose-5-phosphate  (cytosol)

2. ATP:D-ribose-5-phosphate pyrophosphotransferase, EC 2.7.6.1
   ATP + ribose-5-phosphate => AMP + PRPP  (cytosol)

3. D-Ribose 1,5-phosphomutase, EC 5.4.2.2, 5.4.2.7
   Ribose 1-phosphate <=> ribose-5-phosphate  (cytosol)

4. 2-Deoxy-D-ribose-5-phosphate acetaldehyde-lyase, EC 4.1.2.4
   deoxyribose-5-phosphate <=> Acetaldehyde + Glyceraldehyde3-phosphate  (cytosol)

5. Sedoheptulose-7-phosphate:D-glyceraldehyde-3-phosphate, EC 2.2.1.1
   Glyceraldehyde3-phosphate + Sedoheptulose7-phosphate => ribose-5-phosphate + D-Xylulose5-phosphate  (cytosol)

6. D-Ribulose-5-phosphate 3-epimerase, EC 5.1.3.1
   D-Ribulose5-phosphate <=> D-Xylulose5-phosphate  (cytosol)

7. 2-dehydro-3-deoxy-D-gluconate-6-phosphate, EC 4.1.2.14
   2-Keto-3-deoxy-6-phosphogluconate <=> Pyruvate + Glyceraldehyde3-phosphate  (cytosol)

8. ATP:2-dehydro-3-deoxy-D-gluconate 6-phosphotransferase, EC 2.7.1.45
   ATP + 2-keto-3-deoxygluconate => ADP + 2-Keto-3-deoxy-6-phosphogluconate  (cytosol)

9. glycerate kinase, EC 2.7.1.31
   ATP + Glycerate => ADP + 2-Phospho-D-glycerate  (cytosol)